# Biosynthesis of cofactors - Roseomonas fluvialis
KEGG pathway rfl01240
Organism: Roseomonas fluvialis (Prokaryotes > Bacteria > Alphaproteobacteria > Roseomonas)
Derived from the reference map by orthology, which does not show that the pathway is active here.
Only part of this genome's gene assignments is listed here.
Class: Pathway map

## Pyrimidine ribonucleotide biosynthesis, UMP => UDP/UTP,CDP/CTP (module M00052, complete in this genome)
Step 1: UMP <=> UDP. ATP + UMP <=> ADP + UDP (R00158, EC 2.7.4.22). Catalysed by uridylate kinase: pyrH (Rmf_32780).
Step 2: UDP <=> UTP. ATP + UDP <=> ADP + UTP (R00156, EC 2.7.4.6). Catalysed by nucleoside-diphosphate kinase: ndk (Rmf_37720).
Step 3: UTP => CTP. ATP + UTP + Ammonia <=> ADP + Orthophosphate + CTP (R00571, EC 6.3.4.2). Catalysed by CTP synthase: pyrG (Rmf_32320). Alternatively: ATP + UTP + L-Glutamine + H2O <=> ADP + Orthophosphate + CTP + L-Glutamate (R00573, EC 6.3.4.2). Catalysed by CTP synthase: pyrG.
Step 4: CTP <=> CDP. ATP + CDP <=> ADP + CTP (R00570, EC 2.7.4.6). Catalysed by nucleoside-diphosphate kinase: ndk.

## Coenzyme A biosynthesis, pantothenate => CoA (module M00120, complete in this genome)
Step 1: Pantothenate => D-4'-Phosphopantothenate. ATP + Pantothenate <=> ADP + D-4'-Phosphopantothenate (R03018, EC 2.7.1.33). Catalysed by type III pantothenate kinase: coaX (Rmf_25000).
Step 2: D-4'-Phosphopantothenate => (R)-4'-Phosphopantothenoyl-L-cysteine. CTP + D-4'-Phosphopantothenate + L-Cysteine <=> CMP + Diphosphate + (R)-4'-Phosphopantothenoyl-L-cysteine (R04231, EC 6.3.2.5). Catalysed by phosphopantothenoylcysteine decarboxylase / phosphopantothenate---cysteine ligase: Rmf_52630.
Step 3: (R)-4'-Phosphopantothenoyl-L-cysteine => Pantetheine 4'-phosphate. (R)-4'-Phosphopantothenoyl-L-cysteine <=> Pantetheine 4'-phosphate + CO2 (R03269, EC 4.1.1.36). Catalysed by phosphopantothenoylcysteine decarboxylase / phosphopantothenate---cysteine ligase: Rmf_52630.
Step 4: Pantetheine 4'-phosphate => Dephospho-CoA. ATP + Pantetheine 4'-phosphate <=> Diphosphate + Dephospho-CoA (R03035, EC 2.7.7.3). Catalysed by pantetheine-phosphate adenylyltransferase: coaD (Rmf_26300).
Step 5: Dephospho-CoA => CoA. ATP + Dephospho-CoA <=> ADP + CoA (R00130, EC 2.7.1.24). Catalysed by dephospho-CoA kinase: coaE (Rmf_51270).

## Molybdenum cofactor biosynthesis, GTP => molybdenum cofactor (module M00880, complete in this genome)
Step 1: GTP => (8S)-3',8-Cyclo-7,8-dihydroguanosine 5'-triphosphate. GTP + S-Adenosyl-L-methionine + Reduced acceptor <=> (8S)-3',8-Cyclo-7,8-dihydroguanosine 5'-triphosphate + 5'-Deoxyadenosine + L-Methionine + Acceptor (R09394, EC 4.1.99.22). Catalysed by GTP 3',8-cyclase: moaA (Rmf_45400).
Step 2: (8S)-3',8-Cyclo-7,8-dihydroguanosine 5'-triphosphate => Precursor Z. (8S)-3',8-Cyclo-7,8-dihydroguanosine 5'-triphosphate + H2O <=> Precursor Z + Diphosphate (R11372, EC 4.6.1.17). Catalysed by cyclic pyranopterin monophosphate synthase: moaC (Rmf_32460).
Step 3: Precursor Z => Molybdopterin. Precursor Z + 2 Thiocarboxy-[sulfur-carrier protein] <=> Molybdopterin + 2 Sulfur-carrier protein (R09395, EC 2.8.1.12). Catalysed by molybdopterin synthase catalytic subunit: moaE (Rmf_41590).
Step 4: Molybdopterin => Adenylated molybdopterin. ATP + Molybdopterin <=> Diphosphate + Adenylated molybdopterin (R09726, EC 2.7.7.75). Catalysed by molybdopterin adenylyltransferase: Rmf_35940.
Step 5: Adenylated molybdopterin => Molybdoenzyme molybdenum cofactor. Adenylated molybdopterin + Molybdate <=> Molybdoenzyme molybdenum cofactor + AMP + H2O (R09735, EC 2.10.1.1). Catalysed by molybdopterin molybdotransferase: moeA_1 (Rmf_09230), moeA_2 (Rmf_32470), Rmf_34420.

## Adenine ribonucleotide biosynthesis, IMP => ADP,ATP (module M00049, complete in this genome)
Step 1: IMP => N6-(1,2-Dicarboxyethyl)-AMP. GTP + IMP + L-Aspartate <=> GDP + Orthophosphate + N6-(1,2-Dicarboxyethyl)-AMP (R01135, EC 6.3.4.4). Catalysed by adenylosuccinate synthase: purA (Rmf_14390).
Step 2: N6-(1,2-Dicarboxyethyl)-AMP => AMP. N6-(1,2-Dicarboxyethyl)-AMP <=> Fumarate + AMP (R01083, EC 4.3.2.2). Catalysed by adenylosuccinate lyase: purB (Rmf_18270).
Step 3: AMP => ADP. ATP + AMP <=> 2 ADP (R00127, EC 2.7.4.3). Catalysed by adenylate kinase: adk (Rmf_40940).
Step 4: ADP => ATP. ATP + NDP <=> ADP + Nucleoside triphosphate (R00331, EC 2.7.4.6). Catalysed by nucleoside-diphosphate kinase: ndk.

## C1-unit interconversion, prokaryotes (module M00140, complete in this genome)
Step 1: Tetrahydrofolate => 5,10-Methylenetetrahydrofolate. 5,10-Methylenetetrahydrofolate + Glycine + H2O <=> Tetrahydrofolate + L-Serine (R00945, EC 2.1.2.1). Catalysed by glycine hydroxymethyltransferase: glyA (Rmf_19370).
Step 2: 5,10-Methylenetetrahydrofolate <=> 5,10-Methenyltetrahydrofolate. 5,10-Methylenetetrahydrofolate + NADP+ <=> 5,10-Methenyltetrahydrofolate + NADPH (R01220, EC 1.5.1.5). Catalysed by methylenetetrahydrofolate dehydrogenase (NADP+) / methenyltetrahydrofolate cyclohydrolase: folD (Rmf_07650).
Step 3: 5,10-Methenyltetrahydrofolate <=> 10-Formyltetrahydrofolate. 5,10-Methenyltetrahydrofolate + H2O <=> 10-Formyltetrahydrofolate + H+ (R01655, EC 3.5.4.9). Catalysed by methylenetetrahydrofolate dehydrogenase (NADP+) / methenyltetrahydrofolate cyclohydrolase: folD.
Step 4: 10-Formyltetrahydrofolate => Tetrahydrofolate. Tetrahydrofolate + Formate + ATP <=> ADP + Orthophosphate + 10-Formyltetrahydrofolate (R00943, EC 6.3.4.3). Catalysed by formate--tetrahydrofolate ligase: fhs (Rmf_35160).

## Lipoic acid biosynthesis, plants and bacteria, octanoyl-ACP => dihydrolipoyl-E2/H (module M00881, complete in this genome)
Step 1: Octanoyl-[acp] => [Lipoyl-carrier protein E2]-N6-octanoyl-L-lysine. Octanoyl-[acp] + Lipoyl-carrier protein E2 <=> [Lipoyl-carrier protein E2]-N6-octanoyl-L-lysine + Acyl-carrier protein (R12427, EC 2.3.1.181). Catalysed by lipoyl(octanoyl) transferase: lipB (Rmf_40700).
Step 2: [Lipoyl-carrier protein E2]-N6-octanoyl-L-lysine => Enzyme N6-(dihydrolipoyl)lysine. [Lipoyl-carrier protein E2]-N6-octanoyl-L-lysine + [Fe-S] cluster scaffold protein carrying a [4Fe-4S]2+ cluster + 2 S-Adenosyl-L-methionine + 2 Reduced [2Fe-2S] ferredoxin + 8 H+ <=> Enzyme N6-(dihydrolipoyl)lysine + [Fe-S] cluster scaffold protein + 2 Hydrogen sulfide + 4 Fe2+ + 2 L-Methionine + 2 5'-Deoxyadenosine + 2 Oxidized [2Fe-2S] ferredoxin (R12423, EC 2.8.1.8). Catalysed by lipoyl synthase: lipA (Rmf_32160).
Step 3: From the substrate of step 1: Octanoyl-[acp] => [Glycine cleavage system H]-N6-octanoyl-L-lysine. Octanoyl-[acp] + Glycine cleavage system H <=> [Glycine cleavage system H]-N6-octanoyl-L-lysine + Acyl-carrier protein (R12428, EC 2.3.1.181). Catalysed by lipoyl(octanoyl) transferase: lipB.
Step 4: [Glycine cleavage system H]-N6-octanoyl-L-lysine => Dihydrolipoylprotein. [Glycine cleavage system H]-N6-octanoyl-L-lysine + [Fe-S] cluster scaffold protein carrying a [4Fe-4S]2+ cluster + 2 S-Adenosyl-L-methionine + 2 Reduced [2Fe-2S] ferredoxin + 8 H+ <=> Dihydrolipoylprotein + [Fe-S] cluster scaffold protein + 2 Hydrogen sulfide + 4 Fe2+ + 2 L-Methionine + 2 5'-Deoxyadenosine + 2 Oxidized [2Fe-2S] ferredoxin (R12424, EC 2.8.1.8). Catalysed by lipoyl synthase: lipA.

## Glutathione biosynthesis, glutamate => glutathione (module M00118, complete in this genome)
Step 1: L-Glutamate => gamma-L-Glutamyl-L-cysteine. ATP + L-Glutamate + L-Cysteine <=> ADP + Orthophosphate + gamma-L-Glutamyl-L-cysteine (R00894, EC 6.3.2.2). Catalysed by glutamate---cysteine ligase: Rmf_37070.
Step 2: gamma-L-Glutamyl-L-cysteine => Glutathione. ATP + gamma-L-Glutamyl-L-cysteine + Glycine <=> ADP + Orthophosphate + Glutathione (R00497, EC 6.3.2.3). Catalysed by glutathione synthase: gshB (Rmf_47800).

## Heme biosynthesis, plants and bacteria, glutamate => heme (module M00121, partly present)
Step 1: L-Glutamate => L-Glutamyl-tRNA(Glu). tRNA(Glu) + L-Glutamate + ATP <=> L-Glutamyl-tRNA(Glu) + Diphosphate + AMP (R05578, EC 6.1.1.17). Catalysed by glutamyl-tRNA synthetase: gltX1 (Rmf_17840), gltX2 (Rmf_32520).
Step 2: L-Glutamyl-tRNA(Glu) => (S)-4-Amino-5-oxopentanoate. Reaction R04109.
Step 3: (S)-4-Amino-5-oxopentanoate => 5-Aminolevulinate. 5-Aminolevulinate <=> (S)-4-Amino-5-oxopentanoate (R02272, EC 5.4.3.8). Catalysed by glutamate-1-semialdehyde 2,1-aminomutase: Rmf_19910.
Step 4: 5-Aminolevulinate => Porphobilinogen. 2 5-Aminolevulinate <=> Porphobilinogen + 2 H2O (R00036, EC 4.2.1.24). Catalysed by porphobilinogen synthase: hemB (Rmf_19240).
Step 5: Porphobilinogen => Hydroxymethylbilane. 4 Porphobilinogen + H2O <=> Hydroxymethylbilane + 4 Ammonia (R00084, EC 2.5.1.61). Catalysed by hydroxymethylbilane synthase: hemC_1 (Rmf_06230), hemC_2 (Rmf_21920).
Step 6: Hydroxymethylbilane => Uroporphyrinogen III. Hydroxymethylbilane <=> Uroporphyrinogen III + H2O (R03165, EC 4.2.1.75). Catalysed by uroporphyrinogen-III synthase: Rmf_06240.
Step 7: Uroporphyrinogen III => Coproporphyrinogen III. Uroporphyrinogen III <=> Coproporphyrinogen III + 4 CO2 (R03197, EC 4.1.1.37). Catalysed by uroporphyrinogen decarboxylase: hemE (Rmf_51300).
Step 8: Coproporphyrinogen III => Protoporphyrinogen IX. Coproporphyrinogen III + Oxygen <=> Protoporphyrinogen IX + 2 CO2 + 2 H2O (R03220, EC 1.3.3.3). Catalysed by coproporphyrinogen III oxidase: hemF (Rmf_06480). Alternatively: Coproporphyrinogen III + 2 S-Adenosyl-L-methionine <=> Protoporphyrinogen IX + 2 CO2 + 2 L-Methionine + 2 5'-Deoxyadenosine (R06895, EC 1.3.98.3). Catalysed by oxygen-independent coproporphyrinogen III oxidase: Rmf_33380.
Step 9: Protoporphyrinogen IX => Protoporphyrin. Protoporphyrinogen IX + 3 Acceptor <=> Protoporphyrin + 3 Reduced acceptor (R12605, EC 1.3.99.-). Catalysed by protoporphyrinogen IX oxidase: Rmf_46220.
Step 10: Protoporphyrin => Heme. Protoporphyrin + Fe2+ <=> Heme + 2 H+ (R00310, EC 4.98.1.1). Catalysed by protoporphyrin/coproporphyrin ferrochelatase: hemH (Rmf_03280).

## Riboflavin biosynthesis, plants and bacteria, GTP => riboflavin/FMN/FAD (module M00125, partly present)
Step 1: GTP => 2,5-Diamino-6-(5-phospho-D-ribosylamino)pyrimidin-4(3H)-one. GTP + 4 H2O <=> Formate + 2,5-Diamino-6-(5-phospho-D-ribosylamino)pyrimidin-4(3H)-one + 2 Orthophosphate (R00425, EC 3.5.4.25). Catalysed by GTP cyclohydrolase II: Rmf_02110; 3,4-dihydroxy 2-butanone 4-phosphate synthase / GTP cyclohydrolase II: Rmf_19420.
Step 2: 2,5-Diamino-6-(5-phospho-D-ribosylamino)pyrimidin-4(3H)-one => 5-Amino-6-(5'-phosphoribosylamino)uracil. 2,5-Diamino-6-(5-phospho-D-ribosylamino)pyrimidin-4(3H)-one + H2O <=> 5-Amino-6-(5'-phosphoribosylamino)uracil + Ammonia (R03459, EC 3.5.4.26). Catalysed by diaminohydroxyphosphoribosylaminopyrimidine deaminase / 5-amino-6-(5-phosphoribosylamino)uracil reductase: Rmf_19400.
Step 3: 5-Amino-6-(5'-phosphoribosylamino)uracil => 5-Amino-6-(5'-phospho-D-ribitylamino)uracil. 5-Amino-6-(5'-phospho-D-ribitylamino)uracil + NADP+ <=> 5-Amino-6-(5'-phosphoribosylamino)uracil + NADPH + H+ (R03458, EC 1.1.1.193). Catalysed by diaminohydroxyphosphoribosylaminopyrimidine deaminase / 5-amino-6-(5-phosphoribosylamino)uracil reductase: Rmf_19400.
Step 4: 5-Amino-6-(5'-phospho-D-ribitylamino)uracil => 5-Amino-6-(1-D-ribitylamino)uracil. Reaction R07280.
Step 5: New starting compound: D-Ribulose 5-phosphate => L-3,4-Dihydroxybutan-2-one 4-phosphate. D-Ribulose 5-phosphate <=> L-3,4-Dihydroxybutan-2-one 4-phosphate + Formate (R07281, EC 4.1.99.12). Catalysed by 3,4-dihydroxy 2-butanone 4-phosphate synthase / GTP cyclohydrolase II: Rmf_19420.
Step 6: 5-Amino-6-(1-D-ribitylamino)uracil + L-3,4-Dihydroxybutan-2-one 4-phosphate => 6,7-Dimethyl-8-(D-ribityl)lumazine. 5-Amino-6-(1-D-ribitylamino)uracil + L-3,4-Dihydroxybutan-2-one 4-phosphate <=> 6,7-Dimethyl-8-(D-ribityl)lumazine + 2 H2O + Orthophosphate (R04457, EC 2.5.1.78). Catalysed by 6,7-dimethyl-8-ribityllumazine synthase: ribH1 (Rmf_19430).
Step 7: 6,7-Dimethyl-8-(D-ribityl)lumazine => Riboflavin. 2 6,7-Dimethyl-8-(D-ribityl)lumazine <=> Riboflavin + 5-Amino-6-(1-D-ribitylamino)uracil (R00066, EC 2.5.1.9). Catalysed by riboflavin synthase: Rmf_19410.
Step 8: Riboflavin => FMN. ATP + Riboflavin <=> ADP + FMN (R00549, EC 2.7.1.26). Catalysed by riboflavin kinase / FMN adenylyltransferase: Rmf_00400.
Step 9: FMN => FAD. ATP + FMN <=> Diphosphate + FAD (R00161, EC 2.7.7.2). Catalysed by riboflavin kinase / FMN adenylyltransferase: Rmf_00400.

## Pimeloyl-ACP biosynthesis, BioC-BioH pathway, malonyl-ACP => pimeloyl-ACP (module M00572, partly present)
Step 1: Malonyl-[acyl-carrier protein] => Malonyl-[acp] methyl ester. Reaction R09543.
Step 2: Malonyl-[acp] methyl ester => 3-Ketoglutaryl-[acp] methyl ester. Malonyl-[acp] methyl ester + Malonyl-[acyl-carrier protein] <=> 3-Ketoglutaryl-[acp] methyl ester + CO2 + Acyl-carrier protein (R10115, EC 2.3.1.179, 2.3.1.41). Catalysed by 3-oxoacyl-[acyl-carrier-protein] synthase I: fabF_1 (Rmf_05010); 3-oxoacyl-[acyl-carrier-protein] synthase II: Rmf_45070, fabF_2 (Rmf_45080).
Step 3: 3-Ketoglutaryl-[acp] methyl ester => 3-Hydroxyglutaryl-[acp] methyl ester. 3-Ketoglutaryl-[acp] methyl ester + NADPH + H+ <=> 3-Hydroxyglutaryl-[acp] methyl ester + NADP+ (R10116, EC 1.1.1.100). Catalysed by 3-oxoacyl-[acyl-carrier protein] reductase: fabG_1 (Rmf_03020), fabG_2 (Rmf_04980), Rmf_09580, fabG_3 (Rmf_12780), Rmf_13000, fabG_4 (Rmf_13380), Rmf_14070, Rmf_17480, Rmf_18000, fabG_6 (Rmf_25790), fabG_7 (Rmf_37550), fabG_8 (Rmf_48720).
Step 4: 3-Hydroxyglutaryl-[acp] methyl ester => Enoylglutaryl-[acp] methyl ester. 3-Hydroxyglutaryl-[acp] methyl ester <=> Enoylglutaryl-[acp] methyl ester + H2O (R10117, EC 4.2.1.59). Catalysed by 3-hydroxyacyl-[acyl-carrier-protein] dehydratase: fabZ (Rmf_32690), Rmf_45090.
Step 5: Enoylglutaryl-[acp] methyl ester => Glutaryl-[acp] methyl ester. Enoylglutaryl-[acp] methyl ester + NADPH + H+ <=> Glutaryl-[acp] methyl ester + NADP+ (R10118, EC 1.3.1.10). Catalysed by enoyl-[acyl-carrier protein] reductase I: fabI-2 (Rmf_09060), Rmf_25550.
Step 6: Glutaryl-[acp] methyl ester => 3-Ketopimeloyl-[acp] methyl ester. Glutaryl-[acp] methyl ester + Malonyl-[acyl-carrier protein] <=> 3-Ketopimeloyl-[acp] methyl ester + CO2 + Acyl-carrier protein (R10119, EC 2.3.1.179, 2.3.1.41). Catalysed by 3-oxoacyl-[acyl-carrier-protein] synthase I: fabF_1; 3-oxoacyl-[acyl-carrier-protein] synthase II: Rmf_45070, fabF_2.
Step 7: 3-Ketopimeloyl-[acp] methyl ester => 3-Hydroxypimeloyl-[acp] methyl ester. 3-Ketopimeloyl-[acp] methyl ester + NADPH + H+ <=> 3-Hydroxypimeloyl-[acp] methyl ester + NADP+ (R10120, EC 1.1.1.100). Catalysed by 3-oxoacyl-[acyl-carrier protein] reductase: fabG_1, fabG_2, Rmf_09580, fabG_3, Rmf_13000, fabG_4, Rmf_14070, Rmf_17480, Rmf_18000, fabG_6, fabG_7, fabG_8.
Step 8: 3-Hydroxypimeloyl-[acp] methyl ester => Enoylpimeloyl-[acp] methyl ester. 3-Hydroxypimeloyl-[acp] methyl ester <=> Enoylpimeloyl-[acp] methyl ester + H2O (R10121, EC 4.2.1.59). Catalysed by 3-hydroxyacyl-[acyl-carrier-protein] dehydratase: fabZ, Rmf_45090.
Step 9: Enoylpimeloyl-[acp] methyl ester => Pimeloyl-[acyl-carrier protein] methyl ester. Enoylpimeloyl-[acp] methyl ester + NADPH + H+ <=> Pimeloyl-[acyl-carrier protein] methyl ester + NADP+ (R10122, EC 1.3.1.10). Catalysed by enoyl-[acyl-carrier protein] reductase I: fabI-2, Rmf_25550.
Step 10: Pimeloyl-[acyl-carrier protein] methyl ester => Pimeloyl-[acyl-carrier protein]. Reaction R09725.

## Siroheme biosynthesis, glutamyl-tRNA => siroheme (module M00846, partly present)
Step 1: L-Glutamyl-tRNA(Glu) => (S)-4-Amino-5-oxopentanoate. Reaction R04109.
Step 2: (S)-4-Amino-5-oxopentanoate => 5-Aminolevulinate. Reaction R02272 (Rmf_19910), as in step 3 of module M00121.
Step 3: 5-Aminolevulinate => Porphobilinogen. Reaction R00036 (hemB), as in step 4 of module M00121.
Step 4: Porphobilinogen => Hydroxymethylbilane. Reaction R00084 (hemC_1, hemC_2), as in step 5 of module M00121.
Step 5: Hydroxymethylbilane => Uroporphyrinogen III. Reaction R03165 (Rmf_06240), as in step 6 of module M00121.
Step 6: Uroporphyrinogen III => Precorrin 2. 2 S-Adenosyl-L-methionine + Uroporphyrinogen III <=> 2 S-Adenosyl-L-homocysteine + Precorrin 2 (R03194, EC 2.1.1.107). Catalysed by uroporphyrin-III C-methyltransferase / precorrin-2 dehydrogenase / sirohydrochlorin ferrochelatase: cysG (Rmf_39260); uroporphyrin-III C-methyltransferase: cobA (Rmf_04650).
Step 7: Precorrin 2 => Sirohydrochlorin. Precorrin 2 + NAD+ <=> Sirohydrochlorin + NADH + H+ (R03947, EC 1.3.1.76). Catalysed by uroporphyrin-III C-methyltransferase / precorrin-2 dehydrogenase / sirohydrochlorin ferrochelatase: cysG.
Step 8: Sirohydrochlorin => Siroheme. Siroheme + 2 H+ <=> Fe2+ + Sirohydrochlorin (R02864, EC 4.99.1.4). Catalysed by uroporphyrin-III C-methyltransferase / precorrin-2 dehydrogenase / sirohydrochlorin ferrochelatase: cysG.

## De novo pyrimidine biosynthesis, glutamine (+ PRPP) => UMP (module M00051, partly present)
Step 1: L-Glutamine => Carbamoyl phosphate. 2 ATP + L-Glutamine + HCO3- + H2O <=> 2 ADP + Orthophosphate + L-Glutamate + Carbamoyl phosphate (R00575, EC 6.3.5.5). Catalysed by carbamoyl-phosphate synthase large subunit: Rmf_00740; carbamoyl-phosphate synthase small subunit: carA (Rmf_00680).
Step 2: Carbamoyl phosphate => N-Carbamoyl-L-aspartate. Carbamoyl phosphate + L-Aspartate <=> Orthophosphate + N-Carbamoyl-L-aspartate (R01397, EC 2.1.3.2). Catalysed by aspartate carbamoyltransferase catalytic subunit: pyrB (Rmf_21540).
Step 3: N-Carbamoyl-L-aspartate => (S)-Dihydroorotate. (S)-Dihydroorotate + H2O <=> N-Carbamoyl-L-aspartate (R01993, EC 3.5.2.3). Catalysed by dihydroorotase: pyrC_1 (Rmf_21500), pyrC_2 (Rmf_37840).
Step 4: (S)-Dihydroorotate => Orotate. (S)-Dihydroorotate + Quinone <=> Orotate + Hydroquinone (R01868, EC 1.3.5.2). Catalysed by dihydroorotate dehydrogenase: pyrD (Rmf_36610).
Step 5: Orotate + 5-Phospho-alpha-D-ribose 1-diphosphate => Orotidine 5'-phosphate. Orotidine 5'-phosphate + Diphosphate <=> Orotate + 5-Phospho-alpha-D-ribose 1-diphosphate (R01870, EC 2.4.2.10). Catalysed by orotate phosphoribosyltransferase: pyrE (Rmf_14650).
Step 6: Orotidine 5'-phosphate => UMP. Orotidine 5'-phosphate <=> UMP + CO2 (R00965, EC 4.1.1.23). Catalysed by orotidine-5'-phosphate decarboxylase: pyrF (Rmf_00940).

## Ubiquinone biosynthesis, prokaryotes, chorismate (+ polyprenyl-PP) => ubiquinol (module M00117, partly present)
Step 1: Chorismate <=> 4-Hydroxybenzoate. Reaction R01302.
Step 2: 4-Hydroxybenzoate + all-trans-Polyprenyl diphosphate => 4-Hydroxy-3-polyprenylbenzoate. all-trans-Polyprenyl diphosphate + 4-Hydroxybenzoate <=> 4-Hydroxy-3-polyprenylbenzoate + Diphosphate (R05000, EC 2.5.1.39). Catalysed by 4-hydroxybenzoate polyprenyltransferase: ubiA (Rmf_37090).
Step 3: 4-Hydroxy-3-polyprenylbenzoate => 2-Polyprenylphenol. Reaction R04985.
Step 4: 2-Polyprenylphenol => 2-Polyprenyl-6-hydroxyphenol. Reaction R08768.
Step 5: 2-Polyprenyl-6-hydroxyphenol => 2-Polyprenyl-6-methoxyphenol. 2-Polyprenyl-6-hydroxyphenol + S-Adenosyl-L-methionine <=> 2-Polyprenyl-6-methoxyphenol + S-Adenosyl-L-homocysteine (R08769, EC 2.1.1.222). Catalysed by 2-polyprenyl-6-hydroxyphenyl methylase / 3-demethylubiquinone-9 3-methyltransferase: ubiG (Rmf_18390).
Step 6: 2-Polyprenyl-6-methoxyphenol => 2-Methoxy-6-all-trans-polyprenyl-1,4-benzoquinol. 2-Polyprenyl-6-methoxyphenol + Oxygen <=> 2-Methoxy-6-all-trans-polyprenyl-1,4-benzoquinol + H2O (R12658, EC 1.14.13.-). Catalysed by 2-octaprenyl-6-methoxyphenol hydroxylase: Rmf_49140.
Step 7: 2-Methoxy-6-all-trans-polyprenyl-1,4-benzoquinol => 5-Methoxy-2-methyl-3-(all-trans-polyprenyl)benzene-1,4-diol. S-Adenosyl-L-methionine + 2-Methoxy-6-all-trans-polyprenyl-1,4-benzoquinol <=> S-Adenosyl-L-homocysteine + 5-Methoxy-2-methyl-3-(all-trans-polyprenyl)benzene-1,4-diol (R09737, EC 2.1.1.201). Catalysed by demethylmenaquinone methyltransferase / 2-methoxy-6-polyprenyl-1,4-benzoquinol methylase: Rmf_26690, ubiE (Rmf_52640).
Step 8: 5-Methoxy-2-methyl-3-(all-trans-polyprenyl)benzene-1,4-diol => 3-Demethylubiquinol. 5-Methoxy-2-methyl-3-(all-trans-polyprenyl)benzene-1,4-diol + Reduced acceptor + Oxygen <=> 3-Demethylubiquinol + Acceptor + H2O (R12067, EC 1.14.99.60). Catalysed by 3-demethoxyubiquinol 3-hydroxylase: coq7 (Rmf_45170), Rmf_47570.
Step 9: 3-Demethylubiquinol => Ubiquinol. S-Adenosyl-L-methionine + 3-Demethylubiquinol <=> S-Adenosyl-L-homocysteine + Ubiquinol (R12657, EC 2.1.1.64). Catalysed by 2-polyprenyl-6-hydroxyphenyl methylase / 3-demethylubiquinone-9 3-methyltransferase: ubiG.

## Pyridoxal phosphate biosynthesis, erythrose-4P => pyridoxal-P (module M00124, partly present)
Step 1: D-Erythrose 4-phosphate <=> 4-Phospho-D-erythronate. Reaction R01825.
Step 2: 4-Phospho-D-erythronate <=> 2-Oxo-3-hydroxy-4-phosphobutanoate. Reaction R04210.
Step 3: 2-Oxo-3-hydroxy-4-phosphobutanoate <=> O-Phospho-4-hydroxy-L-threonine. O-Phospho-4-hydroxy-L-threonine + 2-Oxoglutarate <=> 2-Oxo-3-hydroxy-4-phosphobutanoate + L-Glutamate (R05085, EC 2.6.1.52). Catalysed by phosphoserine aminotransferase: Rmf_14330.
Step 4: O-Phospho-4-hydroxy-L-threonine => 2-Amino-3-oxo-4-phosphonooxybutyrate. O-Phospho-4-hydroxy-L-threonine + NAD+ <=> 2-Amino-3-oxo-4-phosphonooxybutyrate + NADH + H+ (R05681, EC 1.1.1.262). Catalysed by 4-hydroxythreonine-4-phosphate dehydrogenase: pdxA (Rmf_31110).
Step 5: 2-Amino-3-oxo-4-phosphonooxybutyrate => 3-Amino-2-oxopropyl phosphate. 2-Amino-3-oxo-4-phosphonooxybutyrate <=> 3-Amino-2-oxopropyl phosphate + CO2 (R07406, EC 1.1.1.262). Catalysed by 4-hydroxythreonine-4-phosphate dehydrogenase: pdxA.
Step 6: 3-Amino-2-oxopropyl phosphate => Pyridoxine phosphate. 3-Amino-2-oxopropyl phosphate + 1-Deoxy-D-xylulose 5-phosphate <=> Pyridoxine phosphate + Orthophosphate + 2 H2O (R05838, EC 2.6.99.2). Catalysed by pyridoxine 5-phosphate synthase: pdxJ (Rmf_31120).
Step 7: Pyridoxine phosphate => Pyridoxal phosphate. Pyridoxine phosphate + Oxygen <=> Hydrogen peroxide + Pyridoxal phosphate (R00278, EC 1.4.3.5). Catalysed by pyridoxamine 5'-phosphate oxidase: pdxH (Rmf_09050), Rmf_21270.

## NAD biosynthesis, aspartate => quinolinate => NAD (module M00115, partly present)
Step 1: L-Aspartate => Iminoaspartate. L-Aspartate + NAD+ <=> Iminoaspartate + NADH + H+ (R07410, EC 1.4.1.21). Catalysed by aspartate dehydrogenase: nadX (Rmf_32830). Alternatively: L-Aspartate + NADP+ <=> Iminoaspartate + NADPH + H+ (R07407, EC 1.4.1.21). Catalysed by aspartate dehydrogenase: nadX.
Step 2: Iminoaspartate => Quinolinate. Reaction R04292.
Step 3: Quinolinate => Nicotinate D-ribonucleotide. Reaction R03348.
Step 4: Nicotinate D-ribonucleotide => Deamino-NAD+. ATP + Nicotinate D-ribonucleotide <=> Diphosphate + Deamino-NAD+ (R03005, EC 2.7.7.18). Catalysed by nicotinate-nucleotide adenylyltransferase: nadD (Rmf_40480).
Step 5: Deamino-NAD+ => NAD+. ATP + Deamino-NAD+ + Ammonia <=> AMP + Diphosphate + NAD+ (R00189, EC 6.3.1.5). Catalysed by NAD+ synthase: nadE (Rmf_17810).

## Thiamine biosynthesis, archaea, AIR (+ NAD+) => TMP/TPP (module M00896, partly present)
Step 1: Glycine + NAD+ => ADP-5-ethyl-4-methylthiazole-2-carboxylate. Reaction R12026.
Step 2: ADP-5-ethyl-4-methylthiazole-2-carboxylate => 2-(2-Carboxy-4-methylthiazol-5-yl)ethyl phosphate. Reaction R10711.
Step 3: New starting compound: Aminoimidazole ribotide => 4-Amino-2-methyl-5-(phosphooxymethyl)pyrimidine. Reaction R03472.
Step 4: 4-Amino-2-methyl-5-(phosphooxymethyl)pyrimidine => 4-Amino-5-hydroxymethyl-2-methylpyrimidine diphosphate. ATP + 4-Amino-2-methyl-5-(phosphooxymethyl)pyrimidine <=> ADP + 4-Amino-5-hydroxymethyl-2-methylpyrimidine diphosphate (R04509, EC 2.7.4.7). Catalysed by hydroxymethylpyrimidine/phosphomethylpyrimidine kinase: Rmf_14300.
Step 5: 4-Amino-5-hydroxymethyl-2-methylpyrimidine diphosphate + 2-(2-Carboxy-4-methylthiazol-5-yl)ethyl phosphate => Thiamin monophosphate. 4-Amino-5-hydroxymethyl-2-methylpyrimidine diphosphate + 2-(2-Carboxy-4-methylthiazol-5-yl)ethyl phosphate <=> Thiamin monophosphate + Diphosphate + CO2 (R10712, EC 2.5.1.3). Catalysed by thiamine-phosphate pyrophosphorylase: thiE (Rmf_13960).
Step 6: Thiamin monophosphate => Thiamin diphosphate. ATP + Thiamin monophosphate <=> ADP + Thiamin diphosphate (R00617, EC 2.7.4.16). Catalysed by thiamine-monophosphate kinase: thiL (Rmf_19450).

## Further reactions
1,4-Dihydroxy-2-naphthoyl-CoA => 1,4-Dihydroxy-2-naphthoate. 1,4-Dihydroxy-2-naphthoyl-CoA + H2O <=> 1,4-Dihydroxy-2-naphthoate + CoA (R07262, EC 3.1.2.28). Catalysed by 1,4-dihydroxy-2-naphthoyl-CoA hydrolase: Rmf_38610.
Hydrogenobyrinate a,c diamide => Cob(II)yrinate a,c diamide. Hydrogenobyrinate a,c diamide + Cobalt ion + ATP + H2O <=> Cob(II)yrinate a,c diamide + Orthophosphate + ADP + H+ (R05227, EC 6.6.1.2). Catalysed by cobaltochelatase CobS: Rmf_08390; cobaltochelatase CobT: cobT (Rmf_08380).
1-Deoxy-D-xylulose 5-phosphate + Iminoglycine + Thiocarboxy-[sulfur-carrier protein] => 2-[(2R,5Z)-2-Carboxy-4-methylthiazol-5(2H)-ylidene]ethyl phosphate. 1-Deoxy-D-xylulose 5-phosphate + Iminoglycine + Thiocarboxy-[sulfur-carrier protein] <=> 2-[(2R,5Z)-2-Carboxy-4-methylthiazol-5(2H)-ylidene]ethyl phosphate + Sulfur-carrier protein + 2 H2O (R10247, EC 2.8.1.10). Catalysed by thiazole synthase: thiG (Rmf_45570).
Demethylmenaquinol => Menaquinol. Demethylmenaquinol + S-Adenosyl-L-methionine <=> Menaquinol + S-Adenosyl-L-homocysteine (R09736, EC 2.1.1.163). Catalysed by demethylmenaquinone methyltransferase / 2-methoxy-6-polyprenyl-1,4-benzoquinol methylase: Rmf_26690, ubiE.
Cob(II)yrinate a,c diamide => Adenosyl cobyrinate a,c diamide. 2 ATP + 2 Cob(II)yrinate a,c diamide + [Reduced NADPH---hemoprotein reductase] <=> 2 Triphosphate + 2 Adenosyl cobyrinate a,c diamide + [Oxidized NADPH---hemoprotein reductase] (R12184, EC 2.5.1.17). Catalysed by cob(I)alamin adenosyltransferase: Rmf_35430.
Coproporphyrin III => Fe-coproporphyrin III. Fe-coproporphyrin III + 2 H+ <=> Coproporphyrin III + Fe2+ (R11329, EC 4.99.1.9). Catalysed by protoporphyrin/coproporphyrin ferrochelatase: hemH.
L-Formylkynurenine => L-Kynurenine. L-Formylkynurenine + H2O <=> Formate + L-Kynurenine (R01959, EC 3.5.1.9). Catalysed by arylformamidase: Rmf_29020.
D-Fructose 6-phosphate => D-Mannose 6-phosphate. D-Mannose 6-phosphate <=> D-Fructose 6-phosphate (R00772, EC 5.3.1.8). Catalysed by mannose-6-phosphate isomerase: Rmf_03980.
Glycine => 5-Aminolevulinate. Succinyl-CoA + Glycine <=> 5-Aminolevulinate + CoA + CO2 (R00830, EC 2.3.1.37). Catalysed by 5-aminolevulinate synthase: hemA (Rmf_22110).
7,8-Dihydroneopterin => 6-(Hydroxymethyl)-7,8-dihydropterin. 7,8-Dihydroneopterin <=> Glycolaldehyde + 6-(Hydroxymethyl)-7,8-dihydropterin (R03504, EC 4.1.2.25). Catalysed by 7,8-dihydroneopterin aldolase/epimerase/oxygenase: Rmf_41540.
6-(Hydroxymethyl)-7,8-dihydropterin => Dihydropteroate. 6-(Hydroxymethyl)-7,8-dihydropterin + 4-Aminobenzoate <=> Dihydropteroate + H2O (R03066, EC 2.5.1.15). Catalysed by dihydropteroate synthase: Rmf_14280.
6-Hydroxymethyl-7,8-dihydropterin diphosphate => Dihydropteroate. 6-Hydroxymethyl-7,8-dihydropterin diphosphate + 4-Aminobenzoate <=> Diphosphate + Dihydropteroate (R03067, EC 2.5.1.15). Catalysed by dihydropteroate synthase: Rmf_14280.
Dihydropteroate => Dihydrofolate. ATP + Dihydropteroate + L-Glutamate <=> ADP + Orthophosphate + Dihydrofolate (R02237, EC 6.3.2.12, 6.3.2.17). Catalysed by dihydrofolate synthase / folylpolyglutamate synthase: folC (Rmf_50380).
D-Glucose 1-phosphate => UDP-glucose. UTP + D-Glucose 1-phosphate <=> Diphosphate + UDP-glucose (R00289, EC 2.7.7.9). Catalysed by UTP--glucose-1-phosphate uridylyltransferase: Rmf_38790.
UDP-glucose => UDP-glucuronate. UDP-glucose + H2O + 2 NAD+ <=> UDP-glucuronate + 2 NADH + 2 H+ (R00286, EC 1.1.1.22). Catalysed by UDPglucose 6-dehydrogenase: Rmf_36850.
L-Gulonate => L-Gulono-1,4-lactone. L-Gulono-1,4-lactone + H2O <=> L-Gulonate (R02933, EC 3.1.1.17). Catalysed by gluconolactonase: Rmf_45900.
L-Valine <=> 3-Methyl-2-oxobutanoic acid. L-Valine + 2-Oxoglutarate <=> 3-Methyl-2-oxobutanoic acid + L-Glutamate (R01214, EC 2.6.1.42). Catalysed by branched-chain amino acid aminotransferase: ilvK (Rmf_44330), Rmf_46750, Rmf_48560.
(R)-Pantoate + beta-Alanine => Pantothenate. ATP + (R)-Pantoate + beta-Alanine <=> AMP + Diphosphate + Pantothenate (R02473, EC 6.3.2.1). Catalysed by pantoate--beta-alanine ligase: panC (Rmf_09890).
3-Aminopropanal => beta-Alanine. 3-Aminopropanal + NAD+ + H2O <=> beta-Alanine + NADH + H+ (R00904, EC 1.2.1.3). Catalysed by aldehyde dehydrogenase (NAD+): Rmf_19180, Rmf_21020.
7,8-Dihydroneopterin 3'-triphosphate => 7,8-Dihydroneopterin. 7,8-Dihydroneopterin 3'-triphosphate + 3 H2O <=> 7,8-Dihydroneopterin + 3 Orthophosphate (R04620, EC 3.1.3.1). Catalysed by alkaline phosphatase D: Rmf_32820.
Heme => Heme O. Heme + H2O + trans,trans-Farnesyl diphosphate <=> Heme O + Diphosphate (R07411, EC 2.5.1.141). Catalysed by heme o synthase: ctaB (Rmf_44960).
Heme O => Heme A. Heme O + H2O + 2 Acceptor <=> Heme A + 2 Reduced acceptor (R07412, EC 1.17.99.9). Catalysed by heme a synthase: ctaA (Rmf_37020).
GTP => 7,8-Dihydroneopterin 3'-triphosphate. GTP + H2O <=> 7,8-Dihydroneopterin 3'-triphosphate + Formate (R00424, EC 3.5.4.16). Catalysed by GTP cyclohydrolase IA: folE (Rmf_47630).
4-Methyl-5-(2-phosphooxyethyl)thiazole + 4-Amino-5-hydroxymethyl-2-methylpyrimidine diphosphate => Thiamin monophosphate. 4-Amino-5-hydroxymethyl-2-methylpyrimidine diphosphate + 4-Methyl-5-(2-phosphooxyethyl)thiazole <=> Diphosphate + Thiamin monophosphate (R03223, EC 2.5.1.3). Catalysed by thiamine-phosphate pyrophosphorylase: thiE.
NAD+ => NADP+. ATP + NAD+ <=> ADP + NADP+ (R00104, EC 2.7.1.23). Catalysed by NAD+ kinase: nadK (Rmf_45430).
6-Hydroxymethyl-7,8-dihydropterin diphosphate => N-[(7,8-Dihydropterin-6-yl)methyl]-4-(beta-D-ribofuranosyl)aniline 5'-phosphate. 6-Hydroxymethyl-7,8-dihydropterin diphosphate + 4-(beta-D-Ribofuranosyl)aniline 5'-phosphate <=> N-[(7,8-Dihydropterin-6-yl)methyl]-4-(beta-D-ribofuranosyl)aniline 5'-phosphate + Diphosphate (R10339, EC 2.5.1.105). Catalysed by 7,8-dihydropterin-6-yl-methyl-4-(beta-D-ribofuranosyl)aminobenzene 5'-phosphate synthase: Rmf_12820.
Tetrahydrofolate <=> THF-L-glutamate. ATP + Tetrahydrofolate + L-Glutamate <=> ADP + Orthophosphate + THF-L-glutamate (R00942, EC 6.3.2.17). Catalysed by dihydrofolate synthase / folylpolyglutamate synthase: folC.
UDP-glucuronate <=> UDP-D-galacturonate (R01385, EC 5.1.3.6). Catalysed by UDP-glucuronate 4-epimerase: Rmf_11500.
Thiamine => 5-(2-Hydroxyethyl)-4-methylthiazole + 4-Amino-5-hydroxymethyl-2-methylpyrimidine. Thiamine + H2O <=> 4-Amino-5-hydroxymethyl-2-methylpyrimidine + 5-(2-Hydroxyethyl)-4-methylthiazole + H+ (R02133, EC 3.5.99.2). Catalysed by thiaminase (transcriptional activator TenA): Rmf_31710.
4-Amino-5-hydroxymethyl-2-methylpyrimidine => 4-Amino-2-methyl-5-(phosphooxymethyl)pyrimidine. ATP + 4-Amino-5-hydroxymethyl-2-methylpyrimidine <=> ADP + 4-Amino-2-methyl-5-(phosphooxymethyl)pyrimidine (R03471, EC 2.7.1.49). Catalysed by hydroxymethylpyrimidine/phosphomethylpyrimidine kinase: Rmf_14300.
Enzyme N6-(dihydrolipoyl)lysine <=> Enzyme N6-(lipoyl)lysine. Enzyme N6-(dihydrolipoyl)lysine + NAD+ <=> Enzyme N6-(lipoyl)lysine + NADH + H+ (R07618, EC 1.8.1.4). Catalysed by dihydrolipoyl dehydrogenase: Rmf_32170, lpdA (Rmf_44260).
Pyridoxal <=> Pyridoxal phosphate. ATP + Pyridoxal <=> ADP + Pyridoxal phosphate (R00174, EC 2.7.1.35). Catalysed by pyridoxine kinase: pdxY (Rmf_27880).
L-Methionine => S-Adenosyl-L-methionine. Orthophosphate + Diphosphate + S-Adenosyl-L-methionine <=> ATP + L-Methionine + H2O (R00177, EC 2.5.1.6). Catalysed by S-adenosylmethionine synthetase: metK2 (Rmf_47950).
Nicotinate => Nicotinate D-ribonucleotide. Nicotinate D-ribonucleotide + Diphosphate + ADP + Orthophosphate <=> Nicotinate + 5-Phospho-alpha-D-ribose 1-diphosphate + ATP + H2O + H+ (R01724, EC 6.3.4.21). Catalysed by nicotinate phosphoribosyltransferase: Rmf_17790.
Cob(I)alamin => Cobamide coenzyme. ATP + Cob(I)alamin <=> Triphosphate + Cobamide coenzyme (R01492, EC 2.5.1.17). Catalysed by cob(I)alamin adenosyltransferase: Rmf_35430.
Pyridoxine <=> Pyridoxine phosphate. ATP + Pyridoxine <=> ADP + Pyridoxine phosphate (R01909, EC 2.7.1.35). Catalysed by pyridoxine kinase: pdxY.
3-(4-Hydroxyphenyl)pyruvate => Homogentisate. 3-(4-Hydroxyphenyl)pyruvate + Oxygen <=> Homogentisate + CO2 (R02521, EC 1.13.11.27). Catalysed by 4-hydroxyphenylpyruvate dioxygenase: bllY (Rmf_24040).
L-Cysteine => [Enzyme]-S-sulfanylcysteine. [Enzyme]-cysteine + L-Cysteine <=> [Enzyme]-S-sulfanylcysteine + L-Alanine (R07460, EC 2.8.1.7). Catalysed by cysteine desulfurase: iscS (Rmf_31730), Rmf_31780.
THF-polyglutamate <=> THF-polyglutamate. ATP + THF-polyglutamate(n) + L-Glutamate <=> ADP + Orthophosphate + THF-polyglutamate(n+1) (R04241, EC 6.3.2.17). Catalysed by dihydrofolate synthase / folylpolyglutamate synthase: folC.

## Other genes on the map
Rmf_31970: 2-amino-4-hydroxy-6-hydroxymethyldihydropteridine diphosphokinase [K00950; EC 2.7.6.3]

## Modules complete in this genome
Adenine ribonucleotide biosynthesis, IMP => ADP,ATP (M00049)
Pyrimidine ribonucleotide biosynthesis, UMP => UDP/UTP,CDP/CTP (M00052)
C1-unit interconversion, prokaryotes (M00140)
Glutathione biosynthesis, glutamate => glutathione (M00118)
Coenzyme A biosynthesis, pantothenate => CoA (M00120)
Lipoic acid biosynthesis, plants and bacteria, octanoyl-ACP => dihydrolipoyl-E2/H (M00881)
Molybdenum cofactor biosynthesis, GTP => molybdenum cofactor (M00880)
